Sulfur cycle - Sulfuritalea hydrogenivorans
KEGG pathway shd01320
Organism: Sulfuritalea hydrogenivorans (Prokaryotes > Bacteria > Betaproteobacteria > Sulfuritalea)
Genes are placed on KEGG's reference pathway by orthology. The organism may not use every step.
Class: Pathway map

Dissimilatory sulfate reduction, sulfate => H2S (module M00596, complete in this genome):
(1) Sulfate => Adenylyl sulfate. ATP + Sulfate <=> Diphosphate + Adenylyl sulfate (R00529, EC 2.7.7.4). Catalysed by sulfate adenylyltransferase subunit 1: sat (SUTH_00685); sulfate adenylyltransferase subunit 2: SUTH_00686; sulfate adenylyltransferase: sat (SUTH_02773).
(2) Adenylyl sulfate => Sulfite. AMP + Sulfite + FAD <=> Adenylyl sulfate + FADH2 (R08553, EC 1.8.99.2). Catalysed by adenylylsulfate reductase, subunit A: aprA (SUTH_02771); adenylylsulfate reductase, subunit B: aprB (SUTH_02772).
(3) Sulfite => Protein-trisulfide. Protein-trisulfide + NAD+ + 3 H2O <=> Protein dithiol + Sulfite + NADH + H+ (R00861, EC 1.8.1.22). Catalysed by dissimilatory sulfite reductase alpha subunit: dsrA (SUTH_01444); dissimilatory sulfite reductase beta subunit: dsrB (SUTH_01443); dissimilatory sulfite reductase flavoprotein subunit: dsrL (SUTH_01436).
(4) Protein-trisulfide => Hydrogen sulfide. Hydrogen sulfide + Protein dithiol + 2 p-Benzoquinone <=> Protein-trisulfide + 2 Hydroquinone (R13227, EC 1.8.5.10). Catalysed by [DsrC]-trisulfide reductase subunit M: dsrM (SUTH_01438); [DsrC]-trisulfide reductase subunit K: dsrK (SUTH_01437); [DsrC]-trisulfide reductase subunit J: dsrJ (SUTH_01435); [DsrC]-trisulfide reductase subunit O: dsrO (SUTH_01434); [DsrC]-trisulfide reductase subunit P: dsrP (SUTH_01433).

Further reactions:
* 3'-Phosphoadenylyl sulfate => Sulfite. Thioredoxin + 3'-Phosphoadenylyl sulfate <=> Thioredoxin disulfide + Sulfite + Adenosine 3',5'-bisphosphate (R02021, EC 1.8.4.8). Catalysed by phosphoadenosine phosphosulfate reductase: SUTH_00687.
* Sulfite => Hydrogen sulfide. Hydrogen sulfide + 3 NADP+ + 3 H2O <=> Sulfite + 3 NADPH + 3 H+ (R00858, EC 1.8.1.2). Catalysed by sulfite reductase (NADPH) hemoprotein beta-component: SUTH_00689.
* Thiosulfate => Sulfate. Thiosulfate + 5 H2O + 8 Ferricytochrome c <=> 2 Sulfate + 8 Ferrocytochrome c + 10 H+ (R10151). Catalysed by L-cysteine S-thiosulfotransferase: soxA (SUTH_02728), soxA (SUTH_03439); L-cysteine S-thiosulfotransferase: soxX (SUTH_02729), soxX (SUTH_03438); S-sulfosulfanyl-L-cysteine sulfohydrolase: soxB (SUTH_02730); sulfur-oxidizing protein SoxY: soxY (SUTH_02726), soxY (SUTH_03440); sulfur-oxidizing protein SoxZ: soxZ (SUTH_02727), soxZ (SUTH_03441).
* Hydrogen sulfide => Sulfur. Hydrogen sulfide + 2 Ferricytochrome c <=> Sulfur + 2 Ferrocytochrome c + 2 H+ (R09499, EC 1.8.2.3). Catalysed by sulfide dehydrogenase [flavocytochrome c] flavoprotein chain: soxF (SUTH_01079); cytochrome subunit of sulfide dehydrogenase: SUTH_01080.
* Hydrogen sulfide => L-Cysteine. O-Acetyl-L-serine + Hydrogen sulfide <=> L-Cysteine + Acetate (R00897, EC 2.5.1.47). Catalysed by cysteine synthase: SUTH_01555.

Modules complete in this genome:
* Cysteine biosynthesis, serine => cysteine (M00021)
* Sulfur oxidation, SOX system, thiosulfate => sulfate (M00595)
* Dissimilatory sulfate reduction, sulfate => H2S (M00596)
* Sulfide oxidation, sulfide => sulfur (M00985)
